SRR9220386.asm1 (Gibbons-Lab/2021_microbiome_course_data): Iron uptake and metabolism
Organism: an organism or community that the file does not name
8 reactions and 5 genes.
The model file names no subsystems; reactions are grouped by the subsystem or pathway that their identifiers have in BiGG, VMH, KEGG or MetaCyc, so a group may be only a fragment of its pathway.

- Carboxymycobactin T (R=8 carbon, final carbon is carboxyl group) [cytosol] + H+ [periplasm] -> Carboxymycobactin T (R=8 carbon, final carbon is carboxyl group) [periplasm] + H+ [cytosol]. Carboxymycobactin secretion  to periplasm, no gene assigned.
- Carboxymycobactin T (R=8 carbon, final carbon is carboxyl group) [periplasm] + H+ [periplasm] -> Carboxymycobactin T (R=8 carbon, final carbon is carboxyl group) [extracellular space] + H+ [cytosol]. Carboxymycobactin secretion  to extracellular, no gene assigned.
- ATP [cytosol] + Fe(III)dicitrate [periplasm] + H2O [cytosol] -> ADP [cytosol] + Fe(III)dicitrate [cytosol] + H+ [cytosol] + Phosphate [cytosol]. Iron transport from ferric dicitrate via ABC system  periplasm, encoded by k141_43_20 or (k141_42_53 and k141_42_54) or (k141_42_53 and k141_42_55).
- 2 Citrate + Iron (Fe3+) <-> Fe(III)dicitrate in the cytosol. Ferric dicitrate chelation, spontaneous (no gene).
- Ferrypyoverdine P putida KT2440 specific [extracellular space] + H+ [periplasm] -> Ferrypyoverdine P putida KT2440 specific [periplasm] + H+ [cytosol]. Ferrypioverdine  Pputida specific  Ton dependent transport, no gene assigned.
- 2 Ferrypyoverdine P putida KT2440 specific + Reduced pyrroloquinoline-quinone <-> 2 Fe2+ + 2 H+ + Pyrroloquinoline-quinone + 2 Pyoverdine P putida specific in the periplasm. Ferrypyoverdine  dissociation reduction  Pputida specific, no gene assigned.
- ATP [cytosol] + H2O [cytosol] + Pyoverdine P putida specific [periplasm] -> ADP [cytosol] + H+ [cytosol] + Phosphate [cytosol] + Pyoverdine P putida specific [extracellular space]. Pyoverdine export system, encoded by k141_54_230.
- Iron (Fe3+) + Pyoverdine P putida specific <-> Ferrypyoverdine P putida KT2440 specific in the extracellular space. Ferripyoverdine complex formation  P putida KT2440 specific, spontaneous (no gene).

Genes: k141_43_20, k141_42_53, k141_42_54, k141_42_55, k141_54_230